# Pentose phosphate pathway - Mycoplasmoides pneumoniae 309
KEGG pathway mpm00030
Organism: Mycoplasmoides pneumoniae 309 (Prokaryotes > Bacteria > Mycoplasmatota > Mycoplasmoides)
Projected from a reference pathway through KEGG orthologs, so not all of it need apply to this organism.
Class: Metabolism > Carbohydrate metabolism

Pentose phosphate pathway (Pentose phosphate cycle) (module M00004, partly present)
1) beta-D-Glucose 6-phosphate => D-Glucono-1,5-lactone 6-phosphate. Reaction R02736 or R10907. No gene is listed for this step.
2) D-Glucono-1,5-lactone 6-phosphate => 6-Phospho-D-gluconate. Reaction R02035. No gene is listed for this step.
3) 6-Phospho-D-gluconate => D-Ribulose 5-phosphate. Reaction R01528 or R10221. No gene is listed for this step.
4) D-Ribulose 5-phosphate <=> D-Xylulose 5-phosphate (R01529, EC 5.1.3.1). Catalysed by ribulose-phosphate 3-epimerase: rpe (MPNA2510).
5) From the product of step 3: D-Ribulose 5-phosphate <=> D-Ribose 5-phosphate. D-Ribose 5-phosphate <=> D-Ribulose 5-phosphate (R01056, EC 5.3.1.6). Catalysed by ribose 5-phosphate isomerase B: rpiB (MPNA5950).
6) D-Ribose 5-phosphate + D-Xylulose 5-phosphate <=> Sedoheptulose 7-phosphate + D-Glyceraldehyde 3-phosphate. Sedoheptulose 7-phosphate + D-Glyceraldehyde 3-phosphate <=> D-Ribose 5-phosphate + D-Xylulose 5-phosphate (R01641, EC 2.2.1.1). Catalysed by transketolase: tklB (MPNA0820).
7) Sedoheptulose 7-phosphate + D-Glyceraldehyde 3-phosphate <=> D-Erythrose 4-phosphate + D-Fructose 6-phosphate. Reaction R08575. No gene is listed for this step.
8) D-Erythrose 4-phosphate + D-Xylulose 5-phosphate <=> D-Fructose 6-phosphate + D-Glyceraldehyde 3-phosphate. D-Fructose 6-phosphate + D-Glyceraldehyde 3-phosphate <=> D-Erythrose 4-phosphate + D-Xylulose 5-phosphate (R01067, EC 2.2.1.1). Catalysed by transketolase: tklB.
9) D-Fructose 6-phosphate <=> alpha-D-Glucose 6-phosphate. alpha-D-Glucose 6-phosphate <=> D-Fructose 6-phosphate (R13199, EC 5.3.1.9). Catalysed by glucose-6-phosphate isomerase: pgi (MPNA2500).
10) alpha-D-Glucose 6-phosphate <=> beta-D-Glucose 6-phosphate (R02739, EC 5.3.1.9). Catalysed by glucose-6-phosphate isomerase: pgi.

Formaldehyde assimilation, ribulose monophosphate pathway (module M00345, partly present)
1) D-Ribulose 5-phosphate + Formaldehyde <=> D-arabino-Hex-3-ulose 6-phosphate. Reaction R05338. No gene is listed for this step.
2) D-arabino-Hex-3-ulose 6-phosphate <=> D-Fructose 6-phosphate. Reaction R05339. No gene is listed for this step.
3) D-Fructose 6-phosphate => D-Fructose 1,6-bisphosphate. ATP + D-Fructose 6-phosphate <=> ADP + D-Fructose 1,6-bisphosphate (R00756, EC 2.7.1.11). Catalysed by 6-phosphofructokinase 1: pfkA (MPNA3020).
4) D-Fructose 1,6-bisphosphate <=> D-Glyceraldehyde 3-phosphate. D-Fructose 1,6-bisphosphate <=> Glycerone phosphate + D-Glyceraldehyde 3-phosphate (R01068, EC 4.1.2.13). Catalysed by fructose-bisphosphate aldolase, class II: fba (MPNA0250).

Further reactions
- D-Ribose 5-phosphate <=> 5-Phospho-alpha-D-ribose 1-diphosphate. ATP + D-Ribose 5-phosphate <=> AMP + 5-Phospho-alpha-D-ribose 1-diphosphate (R01049, EC 2.7.6.1). Catalysed by ribose-phosphate pyrophosphokinase: prs (MPNA0730).
- alpha-D-Glucose 6-phosphate <=> beta-D-Fructose 6-phosphate (R02740, EC 5.3.1.9). Catalysed by glucose-6-phosphate isomerase: pgi.
- 2-Deoxy-D-ribose 5-phosphate <=> D-Glyceraldehyde 3-phosphate. 2-Deoxy-D-ribose 5-phosphate <=> D-Glyceraldehyde 3-phosphate + Acetaldehyde (R01066, EC 4.1.2.4). Catalysed by deoxyribose-phosphate aldolase: deoC (MPNA0630).

Modules complete in this genome
- PRPP biosynthesis, ribose-5P => PRPP (M00005)
